blankName (saracardoso/Metabolic_Models): Transport reactions (part 13 of 22)
Organism: Homo sapiens
4034 reactions and 586 genes.

2228. MAR08590
   maltotriose [cytosol] <-> maltotriose [lysosome]

2229. MAR08753
   methanol [cytosol] -> methanol [lysosome] Closed in the default model.

2230. MAR08765
   galactose [lysosome] -> galactose [cytosol]

2231. MAR04858
   galactose [cytosol] -> galactose [extracellular]
   Genes: SLC2A3 or SLC2A1 or SLC2A8 or SLC2A2 or SLC2A10
   Evidence: PMID 11780753, 11882499, 12750891, 16669350, 1701966, 3399500 Closed in the default model.

2232. MAR08876
   galactose [extracellular] + Na+ [extracellular] -> galactose [cytosol] + Na+ [cytosol]
   Genes: SLC5A9 Closed in the default model.

2233. D-Galactose Transport via Proton Symport (MAR11410), EC 2.4.1.92
   galactose [extracellular] + 2 H+ [extracellular] <-> galactose [cytosol] + 2 H+ [cytosol]
   Genes: SLC5A1
   Evidence: PMID 11024018, 11034615, 12748858, 2490366, 8063771

2234. MAR08877
   galactose [extracellular] + 2 Na+ [extracellular] -> galactose [cytosol] + 2 Na+ [cytosol]
   Genes: SLC5A1 Closed in the default model.

2235. Transport of D-Galactose from Extracellular Space to Cytosol of Mucosal Cells in Small Intestine (MAR06894)
   ATP [cytosol] + galactose [extracellular] + H2O [cytosol] + 2 Na+ [extracellular] -> ADP [cytosol] + galactose [cytosol] + H+ [cytosol] + 2 Na+ [cytosol] + Pi [cytosol]
   Genes: SLC5A1
   Evidence: PMID 20522896, 14642859 Closed in the default model.

2236. MAR08858
   UDP [cytosol] <-> UDP [lysosome]

2237. MAR08875
   6-deoxy-L-galactose [lysosome] -> 6-deoxy-L-galactose [cytosol]

2238. MAR08885
   glucose [lysosome] -> glucose [cytosol]

2239. MAR05029
   glucose [cytosol] -> glucose [extracellular]
   Genes: SLC2A3 or SLC2A9 or SLC2A1 or SLC2A11 or SLC2A8 or SLC5A2 or SLC2A5 or SLC2A12 or SLC2A6 or SLC2A2 or SLC2A14 or SLC2A4 or SLC2A7 or SLC2A10
   Evidence: PMID 11780753, 11780754, 11882499, 16314530, 16669350, 9770484 Closed in the default model.

2240. MAR05450
   glucose [extracellular] + Na+ [extracellular] -> glucose [cytosol] + Na+ [cytosol]
   Genes: SLC5A9 or SLC5A2 or SLC5A12 or SLC5A10 or SLC5A11
   Evidence: PMID 12748858 Closed in the default model.

2241. MAR07675
   glucose [cytosol] <-> glucose [Golgi apparatus]
   Genes: SLC2A1

2242. MAR05027
   glucose [cytosol] <-> glucose [endoplasmic reticulum]
   Genes: SLC2A1
   Evidence: PMID 11780753, 11780754, 11882499, 16314530, 16669350, 9770484

2243. Glucose Transport via Membrane Vesicle (MAR01377), EC 3.2.1.31
   glucose [endoplasmic reticulum] -> glucose [extracellular]
   Evidence: PMID 11882499 Closed in the default model.

2244. MAR08884
   glucose [extracellular] + 2 Na+ [extracellular] -> glucose [cytosol] + 2 Na+ [cytosol]
   Genes: SLC5A1 Closed in the default model.

2245. Transport of D-Glucose  via Proton Symport (MAR01378), EC 3.2.1.50
   glucose [extracellular] + 2 H+ [extracellular] <-> glucose [cytosol] + 2 H+ [cytosol]
   Genes: SLC5A1
   Evidence: PMID 11024018, 11034615, 12748858, 2490366, 8063771

2246. Transport of D-Glucose from Extracellular Space to Cytosol of Mucosal Cells in Small Intestine (MAR06895)
   ATP [cytosol] + glucose [extracellular] + H2O [cytosol] + 2 Na+ [extracellular] -> ADP [cytosol] + glucose [cytosol] + H+ [cytosol] + 2 Na+ [cytosol] + Pi [cytosol]
   Genes: SLC5A1
   Evidence: PMID 20522896, 14642859 Closed in the default model.

2247. MAR08908
   H+ [cytosol] + L-iduronic acid [cytosol] <-> H+ [lysosome] + L-iduronic acid [lysosome]
   Genes: SLC17A5

2248. MAR09672
   fatty acid pool [lysosome] -> fatty acid pool [cytosol]

2249. MAR08720
   fatty acid pool [cytosol] -> fatty acid pool [extracellular]

2250. fatty acid pool transport (Cytosol to Peroxisome) (MAR10039)
   fatty acid pool [cytosol] <-> fatty acid pool [peroxisome]

2251. MAR00612
   CDP-diacylglycerol-LD-PI pool [lysosome] -> CDP-diacylglycerol-LD-PI pool [endoplasmic reticulum]

2252. MAR04961
   N-acetylglucosamine [lysosome] -> N-acetylglucosamine [endoplasmic reticulum]
   Evidence: PMID 3988731, 6706970, 7050120 Closed in the default model.

2253. MAR05250
   PI pool [lysosome] -> PI pool [endoplasmic reticulum] Closed in the default model.

2254. MAR05251
   PC-LD pool [lysosome] -> PC-LD pool [endoplasmic reticulum]

2255. MAR00461
   PC-LD pool [cytosol] <-> PC-LD pool [endoplasmic reticulum]
   Genes: PCTP

2256. MAR05252
   PE-LD pool [lysosome] -> PE-LD pool [endoplasmic reticulum]

2257. Transport of Lysophosphatidylethanolamine (MAR07178)
   2 PE-LD pool [cytosol] <-> 2 PE-LD pool [endoplasmic reticulum]
   Genes: FABP1
   Evidence: PMID 9555061, 18511927, 9054409, 9082452, 19019918

2258. MAR05253
   PS-LD pool [lysosome] -> PS-LD pool [endoplasmic reticulum] Closed in the default model.

2259. MAR05255
   2-lysolecithin pool [lysosome] -> 2-lysolecithin pool [endoplasmic reticulum]

2260. MAR00462
   2-lysolecithin pool [cytosol] <-> 2-lysolecithin pool [endoplasmic reticulum]

2261. MAR09738
   (10Z)-heptadecenoic acid [lysosome] -> (10Z)-heptadecenoic acid [cytosol] Closed in the default model.

2262. MAR09739
   (11Z,14Z)-eicosadienoic acid [lysosome] -> (11Z,14Z)-eicosadienoic acid [cytosol] Closed in the default model.

2263. MAR09740
   (11Z,14Z,17Z)-eicosatrienoic acid [lysosome] -> (11Z,14Z,17Z)-eicosatrienoic acid [cytosol] Closed in the default model.

2264. MAR09741
   (13Z)-eicosenoic acid [lysosome] -> (13Z)-eicosenoic acid [cytosol] Closed in the default model.

2265. MAR09742
   (13Z)-octadecenoic acid [lysosome] -> (13Z)-octadecenoic acid [cytosol] Closed in the default model.

2266. MAR09743
   (13Z,16Z)-docosadienoic acid [lysosome] -> (13Z,16Z)-docosadienoic acid [cytosol] Closed in the default model.

2267. MAR09744
   (4Z,7Z,10Z,13Z,16Z)-DPA [lysosome] -> (4Z,7Z,10Z,13Z,16Z)-DPA [cytosol] Closed in the default model.

2268. MAR09745
   (6Z,9Z)-octadecadienoic acid [lysosome] -> (6Z,9Z)-octadecadienoic acid [cytosol] Closed in the default model.

2269. MAR09746
   (6Z,9Z,12Z,15Z,18Z)-TPA [lysosome] -> (6Z,9Z,12Z,15Z,18Z)-TPA [cytosol] Closed in the default model.

2270. MAR09747
   (6Z,9Z,12Z,15Z,18Z,21Z)-THA [lysosome] -> (6Z,9Z,12Z,15Z,18Z,21Z)-THA [cytosol] Closed in the default model.

2271. MAR09748
   (7Z)-octadecenoic acid [lysosome] -> (7Z)-octadecenoic acid [cytosol] Closed in the default model.

2272. MAR09749
   (7Z)-tetradecenoic acid [lysosome] -> (7Z)-tetradecenoic acid [cytosol] Closed in the default model.

2273. MAR09750
   (9E)-tetradecenoic acid [lysosome] -> (9E)-tetradecenoic acid [cytosol] Closed in the default model.

2274. MAR09751
   (9Z,12Z,15Z,18Z)-TTA [lysosome] -> (9Z,12Z,15Z,18Z)-TTA [cytosol] Closed in the default model.

2275. MAR09752
   (9Z,12Z,15Z,18Z,21Z)-TPA [lysosome] -> (9Z,12Z,15Z,18Z,21Z)-TPA [cytosol] Closed in the default model.

2276. MAR09753
   10,13,16,19-docosatetraenoic acid [lysosome] -> 10,13,16,19-docosatetraenoic acid [cytosol] Closed in the default model.

2277. MAR09754
   10,13,16-docosatriynoic acid [lysosome] -> 10,13,16-docosatriynoic acid [cytosol] Closed in the default model.

2278. MAR09755
   12,15,18,21-tetracosatetraenoic acid [lysosome] -> 12,15,18,21-tetracosatetraenoic acid [cytosol] Closed in the default model.

2279. MAR09756
   13,16,19-docosatrienoic acid [lysosome] -> 13,16,19-docosatrienoic acid [cytosol] Closed in the default model.

2280. MAR09757
   7-palmitoleic acid [lysosome] -> 7-palmitoleic acid [cytosol] Closed in the default model.

2281. MAR09758
   8,11-eicosadienoic acid [lysosome] -> 8,11-eicosadienoic acid [cytosol] Closed in the default model.

2282. MAR09759
   9-eicosenoic acid [lysosome] -> 9-eicosenoic acid [cytosol] Closed in the default model.

2283. MAR09760
   9-heptadecylenic acid [lysosome] -> 9-heptadecylenic acid [cytosol] Closed in the default model.

2284. MAR09761
   adrenic acid [lysosome] -> adrenic acid [cytosol] Closed in the default model.

2285. MAR09762
   arachidonate [lysosome] -> arachidonate [cytosol] Closed in the default model.

2286. MAR09763
   behenic acid [lysosome] -> behenic acid [cytosol] Closed in the default model.

2287. MAR09764
   cerotic acid [lysosome] -> cerotic acid [cytosol] Closed in the default model.

2288. MAR09765
   cis-cetoleic acid [lysosome] -> cis-cetoleic acid [cytosol] Closed in the default model.

2289. MAR09766
   cis-erucic acid [lysosome] -> cis-erucic acid [cytosol] Closed in the default model.

2290. MAR09767
   cis-gondoic acid [lysosome] -> cis-gondoic acid [cytosol] Closed in the default model.

2291. MAR09768
   cis-vaccenic acid [lysosome] -> cis-vaccenic acid [cytosol] Closed in the default model.

2292. MAR09769
   DHA [lysosome] -> DHA [cytosol] Closed in the default model.

2293. MAR09770
   dihomo-gamma-linolenate [lysosome] -> dihomo-gamma-linolenate [cytosol] Closed in the default model.

2294. MAR09771
   DPA [lysosome] -> DPA [cytosol] Closed in the default model.

2295. MAR09772
   eicosanoate [lysosome] -> eicosanoate [cytosol] Closed in the default model.

2296. MAR09773
   elaidate [lysosome] -> elaidate [cytosol] Closed in the default model.

2297. MAR09774
   EPA [lysosome] -> EPA [cytosol] Closed in the default model.

2298. MAR09775
   gamma-linolenate [lysosome] -> gamma-linolenate [cytosol] Closed in the default model.

2299. MAR09776
   henicosanoic acid [lysosome] -> henicosanoic acid [cytosol] Closed in the default model.

2300. MAR09777
   lauric acid [lysosome] -> lauric acid [cytosol] Closed in the default model.

2301. MAR09778
   lignocerate [lysosome] -> lignocerate [cytosol] Closed in the default model.

2302. MAR09779
   linoleate [lysosome] -> linoleate [cytosol] Closed in the default model.

2303. MAR09780
   linolenate [lysosome] -> linolenate [cytosol] Closed in the default model.

2304. MAR09781
   margaric acid [lysosome] -> margaric acid [cytosol] Closed in the default model.

2305. MAR09782
   mead acid [lysosome] -> mead acid [cytosol] Closed in the default model.

2306. MAR09783
   myristic acid [lysosome] -> myristic acid [cytosol] Closed in the default model.

2307. MAR09784
   nervonic acid [lysosome] -> nervonic acid [cytosol] Closed in the default model.

2308. MAR00339
   ATP [cytosol] + H2O [cytosol] + nervonic acid [cytosol] -> ADP [cytosol] + H+ [cytosol] + nervonic acid [extracellular] + Pi [cytosol]
   Genes: ABCA1 Closed in the default model.

2309. MAR00336
   nervonic acid [extracellular] -> nervonic acid [cytosol]
   Genes: SLC27A6 or FABP3 or SLC27A1 or CD36 or SLC27A3 or FABP2 or FABP1 or FABP7 or FABP5 or SLC27A4 or FABP6 or FABP4 or FABP12 or FABP9

2310. MAR08947, EC 6.2.1.-
   Na+ [extracellular] + nervonic acid [extracellular] -> Na+ [cytosol] + nervonic acid [cytosol]
   Genes: SLC27A6 or SLC27A1 or SLC27A3 or SLC27A4 Closed in the default model.

2311. Transport of 15-Tetracosenoate, Diffusion (MAR11581)
   ATP [cytosol] + H2O [cytosol] + nervonic acid [extracellular] -> ADP [cytosol] + H+ [cytosol] + nervonic acid [cytosol] + Pi [cytosol]
   Genes: SLC27A5 or SLC27A6 or SLC27A1 or SLC27A2 or SLC27A3 or SLC27A4
   Evidence: PMID 16868315, 17901542, 16357361, 17495600 Closed in the default model.

2312. MAR09785
   nonadecylic acid [lysosome] -> nonadecylic acid [cytosol] Closed in the default model.

2313. MAR00281
   ATP [cytosol] + H2O [cytosol] + nonadecylic acid [cytosol] -> ADP [cytosol] + H+ [cytosol] + nonadecylic acid [extracellular] + Pi [cytosol]
   Genes: ABCA1 Closed in the default model.

2314. MAR00278
   nonadecylic acid [extracellular] -> nonadecylic acid [cytosol]
   Genes: SLC27A6 or FABP3 or SLC27A1 or CD36 or SLC27A3 or FABP2 or FABP1 or FABP7 or FABP5 or SLC27A4 or FABP6 or FABP4 or FABP12 or FABP9 Closed in the default model.

2315. MAR09786
   oleate [lysosome] -> oleate [cytosol] Closed in the default model.

2316. MAR00265
   ATP [cytosol] + H2O [cytosol] + oleate [cytosol] -> ADP [cytosol] + H+ [cytosol] + oleate [extracellular] + Pi [cytosol]
   Genes: ABCA1
   Evidence: PMID 16858612

2317. MAR00262
   oleate [extracellular] -> oleate [cytosol]
   Genes: SLC27A6 or FABP3 or SLC27A1 or CD36 or SLC27A3 or FABP2 or FABP1 or FABP7 or FABP5 or SLC27A4 or FABP6 or FABP4 or FABP12 or FABP9
   Evidence: PMID 12883891, 12856180, 11023036, 1554704, 18021224, 4553030, 793184, 8725559, 8781017, 12739169 Closed in the default model.

2318. Transport of Octadecenoyl Coeznyme A into the Enterocytes (MAR07155)
   2 oleate [cytosol] -> 2 oleate [endoplasmic reticulum]
   Genes: FABP1
   Evidence: PMID 9555061, 18511927, 9054409, 9082452, 19019918 Closed in the default model.

2319. MAR08940, EC 6.2.1.-
   Na+ [extracellular] + oleate [extracellular] -> Na+ [cytosol] + oleate [cytosol]
   Genes: SLC27A6 or SLC27A1 or SLC27A3 or SLC27A4 Closed in the default model.

2320. Uptake of Octadecenoate (MAR07156)
   ATP [cytosol] + CoA [cytosol] + oleate [extracellular] -> AMP [cytosol] + oleoyl-CoA [cytosol] + PPi [cytosol]
   Genes: SLC27A4
   Evidence: PMID 10518211, 20086080, 12856180, 26635907 Closed in the default model.

2321. Fatty Acid Intracellular Transport (MAR01562)
   oleoyl-CoA [cytosol] <-> oleoyl-CoA [peroxisome]

2322. Postulated Transport Reaction (MAR02377), EC 2.3.1.86
   oleoyl-CoA [cytosol] -> oleoyl-CoA [mitochondria] Closed in the default model.

2323. MAR09787
   omega-3-arachidonic acid [lysosome] -> omega-3-arachidonic acid [cytosol] Closed in the default model.

2324. MAR00359
   ATP [cytosol] + H2O [cytosol] + omega-3-arachidonic acid [cytosol] -> ADP [cytosol] + H+ [cytosol] + omega-3-arachidonic acid [extracellular] + Pi [cytosol]
   Genes: ABCA1 Closed in the default model.

2325. MAR00356
   omega-3-arachidonic acid [extracellular] -> omega-3-arachidonic acid [cytosol]
   Genes: SLC27A6 or FABP3 or SLC27A1 or CD36 or SLC27A3 or FABP2 or FABP1 or FABP7 or FABP5 or SLC27A4 or FABP6 or FABP4 or FABP12 or FABP9

2326. MAR09788
   palmitate [lysosome] -> palmitate [cytosol] Closed in the default model.

2327. MAR09789
   palmitolate [lysosome] -> palmitolate [cytosol] Closed in the default model.

2328. MAR09790
   pentadecylic acid [lysosome] -> pentadecylic acid [cytosol] Closed in the default model.

2329. MAR00215
   ATP [cytosol] + H2O [cytosol] + pentadecylic acid [cytosol] -> ADP [cytosol] + H+ [cytosol] + pentadecylic acid [extracellular] + Pi [cytosol]
   Genes: ABCA1 Closed in the default model.

2330. MAR00212
   pentadecylic acid [extracellular] -> pentadecylic acid [cytosol]
   Genes: SLC27A6 or FABP3 or SLC27A1 or CD36 or SLC27A3 or FABP2 or FABP1 or FABP7 or FABP5 or SLC27A4 or FABP6 or FABP4 or FABP12 or FABP9

2331. MAR09791
   physeteric acid [lysosome] -> physeteric acid [cytosol] Closed in the default model.

2332. MAR00211
   ATP [cytosol] + H2O [cytosol] + physeteric acid [cytosol] -> ADP [cytosol] + H+ [cytosol] + physeteric acid [extracellular] + Pi [cytosol]
   Genes: ABCA1

2333. MAR00208
   physeteric acid [extracellular] -> physeteric acid [cytosol]
   Genes: SLC27A6 or FABP3 or SLC27A1 or CD36 or SLC27A3 or FABP2 or FABP1 or FABP7 or FABP5 or SLC27A4 or FABP6 or FABP4 or FABP12 or FABP9 Closed in the default model.

2334. MAR09792
   stearate [lysosome] -> stearate [cytosol] Closed in the default model.

2335. MAR00253
   ATP [cytosol] + H2O [cytosol] + stearate [cytosol] -> ADP [cytosol] + H+ [cytosol] + Pi [cytosol] + stearate [extracellular]
   Genes: ABCA1
   Evidence: PMID 16858612

2336. MAR00248
   stearate [extracellular] -> stearate [cytosol]
   Genes: SLC27A6 or FABP3 or SLC27A1 or CD36 or SLC27A3 or FABP2 or FABP1 or FABP7 or FABP5 or SLC27A4 or FABP6 or FABP4 or FABP12 or FABP9
   Evidence: PMID 12883891, 12856180, 11023036, 1554704, 18021224, 4553030, 793184, 8725559, 8781017, 12739169 Closed in the default model.

2337. MAR08941, EC 6.2.1.-
   Na+ [extracellular] + stearate [extracellular] -> Na+ [cytosol] + stearate [cytosol]
   Genes: SLC27A6 or SLC27A1 or SLC27A3 or SLC27A4 Closed in the default model.

2338. Uptake of Octadecanoate (N-C18:0) (MAR08983)
   ATP [cytosol] + CoA [cytosol] + stearate [extracellular] -> AMP [cytosol] + PPi [cytosol] + stearoyl-CoA [cytosol]
   Evidence: PMID 10518211, 20086080, 12856180, 26635907 Closed in the default model.

2339. Fatty Acid Intracellular Transport (MAR01719), EC 2.4.99.7
   stearoyl-CoA [cytosol] <-> stearoyl-CoA [peroxisome]

2340. Transport of Stearoyl Coenzyme A from Cytosol to Peroxisomes (MAR06812)
   ATP [cytosol] + H2O [cytosol] + stearoyl-CoA [cytosol] -> ADP [cytosol] + H+ [cytosol] + Pi [cytosol] + stearoyl-CoA [peroxisome]
   Genes: ABCD1

2341. MAR09793
   stearidonic acid [lysosome] -> stearidonic acid [cytosol]
   Genes: SLC27A5 Closed in the default model.

2342. MAR00355
   ATP [cytosol] + H2O [cytosol] + stearidonic acid [cytosol] -> ADP [cytosol] + H+ [cytosol] + Pi [cytosol] + stearidonic acid [extracellular]
   Genes: ABCA1 Closed in the default model.

2343. MAR00352
   stearidonic acid [extracellular] -> stearidonic acid [cytosol]
   Genes: SLC27A6 or FABP3 or SLC27A1 or CD36 or SLC27A3 or FABP2 or FABP1 or FABP7 or FABP5 or SLC27A4 or FABP6 or FABP4 or FABP12 or FABP9

2344. MAR09794
   tricosanoic acid [lysosome] -> tricosanoic acid [cytosol] Closed in the default model.

2345. MAR00329
   ATP [cytosol] + H2O [cytosol] + tricosanoic acid [cytosol] -> ADP [cytosol] + H+ [cytosol] + Pi [cytosol] + tricosanoic acid [extracellular]
   Genes: ABCA1

2346. MAR00326
   tricosanoic acid [extracellular] -> tricosanoic acid [cytosol]
   Genes: SLC27A6 or FABP3 or SLC27A1 or CD36 or SLC27A3 or FABP2 or FABP1 or FABP7 or FABP5 or SLC27A4 or FABP6 or FABP4 or FABP12 or FABP9 Closed in the default model.

2347. MAR09795
   tridecylic acid [lysosome] -> tridecylic acid [cytosol] Closed in the default model.

2348. MAR00194
   ATP [cytosol] + H2O [cytosol] + tridecylic acid [cytosol] -> ADP [cytosol] + H+ [cytosol] + Pi [cytosol] + tridecylic acid [extracellular]
   Genes: ABCA1

2349. MAR00191
   tridecylic acid [extracellular] -> tridecylic acid [cytosol]
   Genes: SLC27A6 or FABP3 or SLC27A1 or CD36 or SLC27A3 or FABP2 or FABP1 or FABP7 or FABP5 or SLC27A4 or FABP6 or FABP4 or FABP12 or FABP9 Closed in the default model.

2350. MAR09796
   ximenic acid [lysosome] -> ximenic acid [cytosol] Closed in the default model.

2351. MAR00347
   ATP [cytosol] + H2O [cytosol] + ximenic acid [cytosol] -> ADP [cytosol] + H+ [cytosol] + Pi [cytosol] + ximenic acid [extracellular]
   Genes: ABCA1

2352. MAR00344
   ximenic acid [extracellular] -> ximenic acid [cytosol]
   Genes: SLC27A6 or FABP3 or SLC27A1 or CD36 or SLC27A3 or FABP2 or FABP1 or FABP7 or FABP5 or SLC27A4 or FABP6 or FABP4 or FABP12 or FABP9 Closed in the default model.

2353. MAR00731
   ceramide pool [cytosol] -> ceramide pool [Golgi apparatus]
   Genes: CERT1 Closed in the default model.

2354. MAR00732
   CoA [cytosol] -> CoA [Golgi apparatus] Closed in the default model.

2355. MAR00918
   UDP-galactose [cytosol] + UMP [Golgi apparatus] <-> UDP-galactose [Golgi apparatus] + UMP [cytosol]
   Genes: SLC35A3 or SLC35D2 or SLC35B4 or SLC35D2-HSD17B3

2356. MAR07715
   UMP [cytosol] <-> UMP [lysosome]

2357. MAR07204
   UDP-glucuronate [cytosol] + UMP [Golgi apparatus] <-> UDP-glucuronate [Golgi apparatus] + UMP [cytosol]

2358. MAR07433
   UDP-N-acetyl-D-galactosamine [cytosol] + UMP [Golgi apparatus] <-> UDP-N-acetyl-D-galactosamine [Golgi apparatus] + UMP [cytosol]
   Genes: SLC35A2

2359. MAR07434
   UDP-N-acetylglucosamine [cytosol] + UMP [Golgi apparatus] <-> UDP-N-acetylglucosamine [Golgi apparatus] + UMP [cytosol]
   Genes: SLC35D2 or SLC35D2-HSD17B3

2360. MAR04879
   UDP-glucose [cytosol] + UMP [endoplasmic reticulum] <-> UDP-glucose [endoplasmic reticulum] + UMP [cytosol]
   Evidence: PMID 9759482

2361. MAR04880
   UDP-glucuronate [cytosol] + UMP [endoplasmic reticulum] <-> UDP-glucuronate [endoplasmic reticulum] + UMP [cytosol]
   Genes: SLC35D1
   Evidence: PMID 9759482

2362. MAR08859
   UMP [cytosol] -> UMP [endoplasmic reticulum] Closed in the default model.

2363. MAR04881
   UDP-N-acetylglucosamine [cytosol] + UMP [endoplasmic reticulum] -> UDP-N-acetylglucosamine [endoplasmic reticulum] + UMP [cytosol]
   Genes: SLC35D2 or SLC35D2-HSD17B3
   Evidence: PMID 12759756, 17466261, 9759482

2364. MAR06385
   UDP-galactose [cytosol] + UMP [endoplasmic reticulum] -> UDP-galactose [endoplasmic reticulum] + UMP [cytosol]
   Genes: SLC35A2
   Evidence: PMID 12759756

2365. MAR04892
   H2O [cytosol] <-> H2O [Golgi apparatus]

2366. MAR04955
   disialyl-T antigen [Golgi apparatus] -> disialyl-T antigen [cytosol] Closed in the default model.

2367. MAR07173
   disialyl-T antigen [cytosol] -> disialyl-T antigen [extracellular] Closed in the default model.

2368. MAR07201
   Xyl-L-Ser-[protein] [endoplasmic reticulum] -> Xyl-L-Ser-[protein] [Golgi apparatus]

2369. MAR07431
   [protein]-L-serine [cytosol] -> [protein]-L-serine [Golgi apparatus] Closed in the default model.

2370. MAR07437
   sialyl-Tn antigen [Golgi apparatus] -> sialyl-Tn antigen [cytosol] Closed in the default model.

2371. MAR07184
   sialyl-Tn antigen [cytosol] -> sialyl-Tn antigen [extracellular] Closed in the default model.

2372. MAR07693
   CMP [Golgi apparatus] + CMP-N-acetylneuraminate [cytosol] <-> CMP [cytosol] + CMP-N-acetylneuraminate [Golgi apparatus]
   Genes: SLC35A1

2373. MAR07740
   PAPS [cytosol] <-> PAPS [Golgi apparatus]
   Genes: SLC35B2

2374. MAR07743
   GDP [cytosol] + H+ [cytosol] <-> GDP [Golgi apparatus] + H+ [Golgi apparatus]
   Genes: KPNA6 or XPO7 or XPO6

2375. MAR07793
   H+ [cytosol] <-> H+ [Golgi apparatus]

2376. MAR08084
   cGMP [cytosol] -> cGMP [Golgi apparatus] Closed in the default model.

2377. MAR08086
   cAMP [cytosol] -> cAMP [Golgi apparatus] Closed in the default model.

2378. MAR08146
   glucosylceramide pool [cytosol] -> glucosylceramide pool [Golgi apparatus]
   Genes: CERT1 Closed in the default model.

2379. MAR08153
   gal-glcnac-gal-globoside [cytosol] -> gal-glcnac-gal-globoside [Golgi apparatus] Closed in the default model.

2380. MAR08157
   sialyl(1,3)-sialyl(2,6)-galactosylgloboside [cytosol] <-> sialyl(1,3)-sialyl(2,6)-galactosylgloboside [Golgi apparatus]

2381. MAR08160
   sialyl(2,3)-sialyl(2,6)-galactosylgloboside [cytosol] -> sialyl(2,3)-sialyl(2,6)-galactosylgloboside [Golgi apparatus] Closed in the default model.

2382. MAR08163
   disialylgalactosylgloboside [cytosol] -> disialylgalactosylgloboside [Golgi apparatus] Closed in the default model.

2383. MAR08195
   beta-GalNAc-globoside [cytosol] -> beta-GalNAc-globoside [Golgi apparatus] Closed in the default model.

2384. MAR08199
   alpha-GalNAc-globoside [cytosol] <-> alpha-GalNAc-globoside [Golgi apparatus]

2385. MAR08205
   D-galactosyl-N-acylsphingosine [cytosol] <-> D-galactosyl-N-acylsphingosine [Golgi apparatus]

2386. MAR08207
   sulfatide galactocerebroside [cytosol] <-> sulfatide galactocerebroside [Golgi apparatus]

2387. MAR08213
   digalactosylceramidesulfate [cytosol] <-> digalactosylceramidesulfate [Golgi apparatus]

2388. MAR08215
   digalactosylceramide [cytosol] <-> digalactosylceramide [Golgi apparatus]

2389. MAR08222
   fucosyl-galactosylgloboside [cytosol] -> fucosyl-galactosylgloboside [Golgi apparatus] Closed in the default model.

2390. MAR08230
   9-O-acetylated-GD3 [cytosol] -> 9-O-acetylated-GD3 [Golgi apparatus] Closed in the default model.

2391. MAR08232
   9-O-acetylated-GT3 [cytosol] -> 9-O-acetylated-GT3 [Golgi apparatus] Closed in the default model.

2392. MAR08241
   SM pool [cytosol] -> SM pool [Golgi apparatus] Closed in the default model.

2393. Vesicle Transport of Sphingomyelin from Golgi to Extracellular (MAR12084)
   SM pool [Golgi apparatus] -> SM pool [extracellular] Closed in the default model.

2394. Endocytosis of Sphingomyelin (MAR12085)
   ATP [lysosome] + H2O [lysosome] + SM pool [extracellular] -> ADP [lysosome] + H+ [lysosome] + Pi [lysosome] + SM pool [lysosome] Closed in the default model.

2395. MAR08252
   galgalgalthcrm heparan sulfate [cytosol] -> galgalgalthcrm heparan sulfate [Golgi apparatus] Closed in the default model.

2396. MAR08265
   fucacgalfucgalacglcgalgluside heparan sulfate [cytosol] -> fucacgalfucgalacglcgalgluside heparan sulfate [Golgi apparatus] Closed in the default model.

2397. MAR08269
   fucgalfucgalacglcgalgluside heparan sulfate [cytosol] -> fucgalfucgalacglcgalgluside heparan sulfate [Golgi apparatus] Closed in the default model.

2398. MAR08272
   glycolipid [cytosol] -> glycolipid [Golgi apparatus] Closed in the default model.

2399. MAR08282
   galfuc12gal14acglcgalgluside heparan sulfate [cytosol] -> galfuc12gal14acglcgalgluside heparan sulfate [Golgi apparatus] Closed in the default model.

2400. MAR08289
   type III A glycolipid [cytosol] -> type III A glycolipid [Golgi apparatus] Closed in the default model.

2401. MAR08296
   type IIIAb [cytosol] -> type IIIAb [Golgi apparatus] Closed in the default model.

2402. MAR08299
   galfucgalacglcgal14acglcgalgluside heparan sulfate [cytosol] -> galfucgalacglcgal14acglcgalgluside heparan sulfate [Golgi apparatus] Closed in the default model.

2403. Blood Group Intracellular Transport (MAR01340), EC 3.2.1.23
   galfucgalacglcgal14acglcgalgluside heparan sulfate [Golgi apparatus] -> G00083 [cytosol] Closed in the default model.

2404. MAR09646
   G00083 [cytosol] -> G00083 [extracellular] Closed in the default model.

2405. MAR08303
   galgalfucfucgalacglcgalacglcgal14acglcgalgluside heparan sulfate [cytosol] -> galgalfucfucgalacglcgalacglcgal14acglcgalgluside heparan sulfate [Golgi apparatus] Closed in the default model.

2406. MAR08310
   fucfucfucgalacglc13galacglcgal14acglcgalgluside heparan sulfate [cytosol] <-> fucfucfucgalacglc13galacglcgal14acglcgalgluside heparan sulfate [Golgi apparatus]

2407. MAR08312
   fucfuc132galacglcgal14acglcgalgluside heparan sulfate [cytosol] -> fucfuc132galacglcgal14acglcgalgluside heparan sulfate [Golgi apparatus] Closed in the default model.

2408. MAR08314
   fucfucfucgalacglcgal14acglcgalgluside heparan sulfate [cytosol] -> fucfucfucgalacglcgal14acglcgalgluside heparan sulfate [Golgi apparatus] Closed in the default model.

2409. MAR08320
   IV3Neu5Ac,III4Fuc-Lc4Cer [cytosol] -> IV3Neu5Ac,III4Fuc-Lc4Cer [Golgi apparatus] Closed in the default model.

2410. MAR08323
   lacto-N-fucopentaosyl-III-ceramide [cytosol] -> lacto-N-fucopentaosyl-III-ceramide [Golgi apparatus] Closed in the default model.

2411. MAR08328
   3,8-LD1 [cytosol] -> 3,8-LD1 [Golgi apparatus] Closed in the default model.

2412. MAR08335
   III3Fuc-nLc6Cer [cytosol] -> III3Fuc-nLc6Cer [Golgi apparatus] Closed in the default model.

2413. MAR08338
   VI3NeuAc-nLc6Cer [cytosol] -> VI3NeuAc-nLc6Cer [Golgi apparatus] Closed in the default model.

2414. MAR08793
   PAP [Golgi apparatus] -> PAP [cytosol]

2415. MAR08834
   Pi [Golgi apparatus] -> Pi [cytosol]

2416. MAR08874
   IV3NeuAc,III3Fuc-nLc4Cer [cytosol] -> IV3NeuAc,III3Fuc-nLc4Cer [Golgi apparatus] Closed in the default model.

2417. MAR08880
   GD1beta [cytosol] -> GD1beta [Golgi apparatus] Closed in the default model.

2418. MAR08882
   GD1c [cytosol] <-> GD1c [Golgi apparatus]

2419. MAR08895
   GP1calpha [cytosol] -> GP1calpha [Golgi apparatus] Closed in the default model.

2420. MAR08897
   GP1c [cytosol] -> GP1c [Golgi apparatus] Closed in the default model.

2421. MAR08900
   GQ1balpha [cytosol] <-> GQ1balpha [Golgi apparatus]

2422. MAR08902
   GQ1b [cytosol] -> GQ1b [Golgi apparatus] Closed in the default model.

2423. MAR08904
   GT1a [cytosol] -> GT1a [Golgi apparatus] Closed in the default model.

2424. MAR08920
   mannose [Golgi apparatus] -> mannose [cytosol]

2425. MAR09665
   AMP [Golgi apparatus] -> AMP [cytosol] Closed in the default model.

2426. MAR09666
   phosphatidate-LD-PC pool [Golgi apparatus] -> phosphatidate-LD-PC pool [cytosol] Closed in the default model.

2427. phosphatidate-LD-PC pool transport(Cytosol to Mitochondria) (MAR10052)
   phosphatidate-LD-PC pool [cytosol] -> phosphatidate-LD-PC pool [mitochondria] Closed in the default model.

2428. MAR09667
   n5m2masn [Golgi apparatus] <-> n5m2masn [cytosol]

2429. MAR09648
   n5m2masn [cytosol] <-> n5m2masn [extracellular]

2430. MAR09668
   glcnac-alpha-1,4-core 2 [Golgi apparatus] -> glcnac-alpha-1,4-core 2 [cytosol] Closed in the default model.

2431. MAR09655
   glcnac-alpha-1,4-core 2 [cytosol] -> glcnac-alpha-1,4-core 2 [extracellular] Closed in the default model.

2432. MAR09669
   core 5 [Golgi apparatus] -> core 5 [cytosol] Closed in the default model.

2433. MAR09660
   core 5 [cytosol] -> core 5 [extracellular] Closed in the default model.

2434. MAR09670
   core 7 [Golgi apparatus] -> core 7 [cytosol] Closed in the default model.

2435. MAR09661
   core 7 [cytosol] -> core 7 [extracellular] Closed in the default model.

2436. MAR09671
   core 8 [Golgi apparatus] -> core 8 [cytosol] Closed in the default model.

2437. MAR09662
   core 8 [cytosol] -> core 8 [extracellular] Closed in the default model.

2438. MAR07182
   G00032 [Golgi apparatus] -> G00032 [extracellular] Closed in the default model.

2439. MAR07330
   G00022 [Golgi apparatus] -> G00022 [extracellular]

2440. MAR07307
   (alpha-D-mannosyl)8-beta-D-mannosyl-diacetylchitobiosyl-L-asparagine (protein) [endoplasmic reticulum] -> (alpha-D-mannosyl)8-beta-D-mannosyl-diacetylchitobiosyl-L-asparagine (protein) [Golgi apparatus] Closed in the default model.

2441. MAR01809
   5beta-cholestan-3alpha,7alpha,12alpha-triol [cytosol] <-> 5beta-cholestan-3alpha,7alpha,12alpha-triol [endoplasmic reticulum]

2442. MAR00730
   ceramide pool [cytosol] <-> ceramide pool [endoplasmic reticulum]
   Genes: VAPA or CERT1 or VAPB or CSNK1G2 or PPM1L or PRKD1
   Evidence: PMID 10856719

2443. MAR00768
   glucosylceramide pool [cytosol] -> glucosylceramide pool [endoplasmic reticulum]
   Genes: CERT1
   Evidence: PMID 10856719 Closed in the default model.

2444. MAR00771
   SM pool [cytosol] -> SM pool [endoplasmic reticulum] Closed in the default model.

2445. MAR00966
   5(S)-HETE [cytosol] -> 5(S)-HETE [endoplasmic reticulum] Closed in the default model.

2446. MAR01143
   5-oxo-6-trans-LTB4 [cytosol] <-> 5-oxo-6-trans-LTB4 [endoplasmic reticulum]

2447. MAR01189
   5-oxo-(6E)-12-epi-LTB4 [cytosol] <-> 5-oxo-(6E)-12-epi-LTB4 [endoplasmic reticulum]

2448. MAR01240
   10,11-dihydro-20-trihydroxy-LTB4 [endoplasmic reticulum] -> 10,11-dihydro-20-trihydroxy-LTB4 [cytosol] Closed in the default model.

2449. MAR01252
   20-CoA-20-oxo-LTB4 [cytosol] -> 20-CoA-20-oxo-LTB4 [endoplasmic reticulum] Closed in the default model.

2450. MAR01269
   10,11-dihydro-LTB4-CoA [cytosol] -> 10,11-dihydro-LTB4-CoA [endoplasmic reticulum] Closed in the default model.

2451. MAR01392, EC 1.14.99.1
   2 H+ [cytosol] + prostaglandin G1 [cytosol] -> H2O [endoplasmic reticulum] + prostaglandin H1 [cytosol]
   Genes: PTGS2 or PTGS1 Closed in the default model.

2452. MAR01937
   pregnenolone [cytosol] <-> pregnenolone [endoplasmic reticulum]

2453. MAR01998
   cortisol [cytosol] <-> cortisol [endoplasmic reticulum]

2454. MAR02039
   estrone [cytosol] <-> estrone [endoplasmic reticulum]

2455. MAR02066
   estrone-2,3-quinone [cytosol] <-> estrone-2,3-quinone [endoplasmic reticulum]

2456. MAR02081
   estrone-3,4-quinone [cytosol] <-> estrone-3,4-quinone [endoplasmic reticulum]

2457. MAR02092
   17beta-estradiol-3,4-quinone [cytosol] <-> 17beta-estradiol-3,4-quinone [endoplasmic reticulum]

2458. MAR02103
   17beta-estradiol-2,3-quinone [cytosol] <-> 17beta-estradiol-2,3-quinone [endoplasmic reticulum]

2459. MAR02554
   leukotriene B5 [cytosol] <-> leukotriene B5 [endoplasmic reticulum]

2460. MAR03953
   6-phospho-D-gluconate [cytosol] -> 6-phospho-D-gluconate [endoplasmic reticulum] Closed in the default model.

2461. MAR04846
   AMP [cytosol] + ATP [endoplasmic reticulum] -> AMP [endoplasmic reticulum] + ATP [cytosol]
   Evidence: PMID 14598172, 18406340, 9759482 Closed in the default model.

2462. MAR04856
   glucose-6-phosphate [cytosol] -> glucose-6-phosphate [endoplasmic reticulum]
   Genes: GPI or SLC37A4
   Evidence: PMID 11879177, 12062448 Closed in the default model.

2463. MAR04876
   ribose-5-phosphate [cytosol] <-> ribose-5-phosphate [endoplasmic reticulum]

2464. MAR04877
   ribulose-5-phosphate [cytosol] <-> ribulose-5-phosphate [endoplasmic reticulum]
   Evidence: PMID 16756494

2465. MAR04878
   UDP-glucose [cytosol] -> UDP-glucose [endoplasmic reticulum]
   Evidence: PMID 7050120 Closed in the default model.

2466. MAR04883
   H2O [cytosol] <-> H2O [endoplasmic reticulum]
   Evidence: PMID 3888072, 4684694

2467. MAR04894
   O2 [cytosol] <-> O2 [endoplasmic reticulum]

2468. MAR04906
   ADP [endoplasmic reticulum] + ATP [cytosol] -> ADP [cytosol] + ATP [endoplasmic reticulum]
   Genes: NME1-NME2 or NME3 or NME4 or NME5 or NME7 or AK9 or NME6 or NME1 or NME2
   Evidence: PMID 1459, 18406340, 8132483, 14598172

2469. MAR04913
   CoA [cytosol] -> CoA [endoplasmic reticulum]
   Evidence: PMID 14598172 Closed in the default model.

2470. MAR04917
   CO2 [cytosol] <-> CO2 [endoplasmic reticulum]
   Evidence: PMID 3888072, 911815

2471. MAR04941
   CMP [cytosol] <-> CMP [endoplasmic reticulum]
   Evidence: PMID 7325681

2472. MAR05012
   N-acetyl-D-mannosamine [endoplasmic reticulum] -> N-acetyl-D-mannosamine [extracellular] Closed in the default model.

2473. MAR05205
   apoA1 [cytosol] -> apoA1 [endoplasmic reticulum]
   Evidence: PMID 12006608 Closed in the default model.

2474. MAR05245
   VLDL [endoplasmic reticulum] -> VLDL [extracellular] Closed in the default model.

2475. MAR00006, EC 3.1.1.34, 3.1.1.23
   VLDL -> 10385 TAG-VLDL pool + VLDL remnant  (extracellular)
   Genes: MGLL or ABHD12 or SDC1 or HSPG2 or ABHD6 or LPL or GPIHBP1 Closed in the default model.

2476. MAR00007, EC 3.1.1.34
   H2O + TAG-VLDL pool -> 1,2-diacylglycerol-VLDL pool + fatty acid-VLDL pool  (extracellular)
   Genes: LPL Closed in the default model.

2477. MAR00008, EC 3.1.1.34
   1,2-diacylglycerol-VLDL pool + H2O -> 1-acylglycerol-VLDL pool + fatty acid-VLDL pool  (extracellular)
   Genes: LPL Closed in the default model.

2478. MAR00009
   1-acylglycerol-VLDL pool [extracellular] -> 1-acylglycerol-VLDL pool [cytosol]

2479. Triacylglycerol Transport (MAR01728), EC 3.1.6.2
   TAG-VLDL pool [extracellular] -> TAG-VLDL pool [cytosol] Closed in the default model.

2480. Export of Triglyceride (MAR07441)
   TAG-VLDL pool [cytosol] -> TAG-VLDL pool [extracellular] Closed in the default model.

2481. TAG-VLDL pool transport (Cytosol to Endoplasmic reticulum) (MAR10041)
   TAG-VLDL pool [cytosol] -> TAG-VLDL pool [endoplasmic reticulum] Closed in the default model.

2482. MAR05241
   VLDL remnant [extracellular] -> VLDL remnant [lysosome]
   Genes: LDLR Closed in the default model.

2483. MAR05342
   H+ [cytosol] + Pi [cytosol] <-> H+ [endoplasmic reticulum] + Pi [endoplasmic reticulum]
   Genes: SLC17A7 or SLC17A3
   Evidence: PMID 8691743

2484. MAR05347
   PPi [cytosol] <-> PPi [endoplasmic reticulum]
   Evidence: PMID 3031070, 6253473

2485. MAR05354
   CDP-choline [cytosol] -> CDP-choline [endoplasmic reticulum] Closed in the default model.

2486. MAR06386
   glucose-6-phosphate [cytosol] + Pi [endoplasmic reticulum] -> glucose-6-phosphate [endoplasmic reticulum] + Pi [cytosol]
   Genes: SLC37A4
   Evidence: PMID 12811562 Closed in the default model.

2487. MAR06387
   Na+ [cytosol] + Pi [cytosol] -> Na+ [endoplasmic reticulum] + Pi [endoplasmic reticulum]
   Evidence: PMID 17466261 Closed in the default model.

2488. MAR06388
   Pi [endoplasmic reticulum] + PPi [cytosol] -> Pi [cytosol] + PPi [endoplasmic reticulum]
   Evidence: PMID 8691743 Closed in the default model.

2489. MAR06425
   alpha-tocotrienol [cytosol] -> alpha-tocotrienol [endoplasmic reticulum] Closed in the default model.

2490. MAR06430
   13-carboxy-alpha-tocotrienol [endoplasmic reticulum] -> 13-carboxy-alpha-tocotrienol [cytosol] Closed in the default model.

2491. MAR06431
   13-carboxy-alpha-tocotrienol [cytosol] -> 13-carboxy-alpha-tocotrienol [mitochondria]

2492. MAR06445
   13-carboxy-gamma-tocotrienol [endoplasmic reticulum] -> 13-carboxy-gamma-tocotrienol [cytosol] Closed in the default model.

2493. MAR06446
   13-carboxy-gamma-tocotrienol [cytosol] -> 13-carboxy-gamma-tocotrienol [mitochondria] Closed in the default model.

2494. MAR06463
   gamma-tocopherol [cytosol] -> gamma-tocopherol [endoplasmic reticulum] Closed in the default model.

2495. MAR06468
   13-carboxy-gamma-tocopherol [cytosol] -> 13-carboxy-gamma-tocopherol [endoplasmic reticulum] Closed in the default model.

2496. MAR06475
   alpha-tocopherol [cytosol] -> alpha-tocopherol [endoplasmic reticulum] Closed in the default model.